KBase model GCF_000092265.1: Reactions with no subsystem (part 1 of 2)
Organism: Moraxella catarrhalis BBH18
199 reactions and 159 genes.

- ATP + CoA + fa6 -> PPi + AMP + fa6coa in the cytosol. FACOAL160(ISO) (EC 6.2.1.3), encoded by MCR_RS06280 and MCR_RS06275.
- fa6coa + 1-isohexadecanoyl-sn-glycerol 3-phosphate -> CoA + H+ + 1,2-diisohexadecanoyl-sn-glycerol 3-phosphate in the cytosol. isohexadecanoyl-1-acylglycerol-3-phosphate O-acyltransferase (EC 2.3.1.51), encoded by MCR_RS02045.
- CTP + 1,2-diisohexadecanoyl-sn-glycerol 3-phosphate <-> PPi + H+ + CDP-1,2-diisohexadecanoylglycerol in the cytosol. isohexadecanoyl-phosphatidate cytidylyltransferase (EC 2.7.7.41), encoded by MCR_RS02495.
- L-Serine + CDP-1,2-diisohexadecanoylglycerol -> CMP + 2 H+ + Diisohexadecanoylphosphatidylserine in the cytosol. isohexadecanoyl-CDPdiacylglycerol-serine O-phosphatidyltransferase (EC 2.7.8.8), encoded by MCR_RS01390.
- 2 H+ + Diisohexadecanoylphosphatidylserine <-> CO2 + Diisohexadecanoylphosphatidylethanolamine in the cytosol. isohexadecanoyl-phosphatidylserine decarboxylase (EC 4.1.1.65), encoded by MCR_RS00710.
- Glycerol-3-phosphate + CDP-1,2-diisohexadecanoylglycerol <-> CMP + Diisohexadecanoylphosphatidylglycerophosphate in the cytosol. isohexadecanoyl-CDPdiacylglycerol:sn-glycerol-3-phosphate 3-phosphatidyltransferase (EC 2.7.8.5), encoded by MCR_RS07425.
- H2O + Diisohexadecanoylphosphatidylglycerophosphate -> Phosphate + H+ + Diisohexadecanoylphosphatidylglycerol in the cytosol. isohexadecanoyl-Phosphatidylglycerophosphate phosphohydrolase (EC 3.1.3.27), encoded by MCR_RS08110.
- 2 Diisohexadecanoylphosphatidylglycerol <-> Glycerol + Isohexadecanoylcardiolipin (B. subtilis) in the cytosol. isohexadecanoyl-cardiolipin synthase, encoded by MCR_RS04905.
- 2 Phosphatidylglycerol dioctadecanoyl <-> Glycerol + Stearoylcardiolipin (B. subtilis) in the cytosol. stearoyl-cardiolipin synthase, encoded by MCR_RS04905.
- 2 Diisoheptadecanoylphosphatidylglycerol <-> Glycerol + Isoheptadecanoylcardiolipin (B. subtilis) in the cytosol. isoheptadecanoyl-cardiolipin synthase, encoded by MCR_RS04905.
- 2 Dianteisoheptadecanoylphosphatidylglycerol <-> Glycerol + Anteisoheptadecanoylcardiolipin (B. subtilis) in the cytosol. anteisoheptadecanoyl-cardiolipin synthase, encoded by MCR_RS04905.
- 2 Phosphatidylglycerol ditetradecanoyl <-> Glycerol + Myristoylcardiolipin (B. subtilis) in the cytosol. myristoyl-cardiolipin synthase, encoded by MCR_RS04905.
- 2 Diisopentadecanoylphosphatidylglycerol <-> Glycerol + Isopentadecanoylcardiolipin (B. subtilis) in the cytosol. isopentadecanoyl-cardiolipin synthase, encoded by MCR_RS04905.
- 2 Phosphatidylglycerol dihexadecanoyl <-> Glycerol + Palmitoylcardiolipin (B. subtilis) in the cytosol. palmitoyl-cardiolipin synthase, encoded by MCR_RS04905.
- 2 Diisotetradecanoylphosphatidylglycerol <-> Glycerol + Isotetradecanoylcardiolipin (B. subtilis) in the cytosol. isotetradecanoyl-cardiolipin synthase, encoded by MCR_RS04905.
- 2 Dianteisopentadecanoylphosphatidylglycerol <-> Glycerol + Anteisopentadecanoylcardiolipin (B. subtilis) in the cytosol. anteisopentadecanoyl-cardiolipin synthase, encoded by MCR_RS04905.
- 35.5403 H2O + 40.1102 ATP + 0.00309647 NAD + 0.00309647 NADP + 0.00309647 CoA + 0.00309647 FAD + 0.00309647 Pyridoxal phosphate + 0.00309647 S-Adenosyl-L-methionine + 0.219088 L-Glutamate + 0.00309647 Heme + 0.00309647 Mn2+ + 0.50987 Glycine + 0.00309647 Zn2+ + 0.427934 L-Alanine + 0.135407 GTP + 0.285438 L-Lysine + 0.200831 L-Aspartate + 0.00309647 GSH + 0.00309647 Sulfate + 0.246697 L-Arginine + 0.0841036 CTP + 0.219088 L-Glutamine + 0.179456 L-Serine + 0.00309647 TPP + 0.00309647 Cu2+ + 0.127801 L-Methionine + 0.0908319 UTP + 0.00309647 Ca2+ + 0.0472019 L-Tryptophan + 0.154519 L-Phenylalanine + 0.120677 L-Tyrosine + 0.0761465 L-Cysteine + 0.00309647 Tetrahydrofolate + 0.00309647 Cl- + 0.375389 L-Leucine + 0.0186817 dATP + 0.00309647 Putrescine + 0.0792636 L-Histidine + 0.184355 L-Proline + 0.200831 L-Asparagine + 0.00309647 Co2+ + 0.352233 L-Valine + 0.211073 L-Threonine + 0.00309647 Calomide + 0.00309647 10-Formyltetrahydrofolate + 0.00309647 K+ + 0.00309647 Riboflavin + 0.0133624 dGTP + 0.00309647 Mg + 0.00309647 Spermidine + 0.241799 L-Isoleucine + 0.00309647 5-Methyltetrahydrofolate + 0.0133624 dCTP + 0.0186817 TTP + 0.00309647 Siroheme + 0.0250106 Bactoprenyl diphosphate + 0.00309647 Fe2+ + 0.00309647 fe3 + 0.00309647 ACP + 0.00309647 2-Demethylmenaquinone 8 + 0.0250106 core oligosaccharide lipid A + 0.00309647 Menaquinone 8 + 0.010648 phosphatidylethanolamine dioctadecanoyl + 0.010648 Phosphatidylglycerol dioctadecanoyl + 0.00309647 Ubiquinone-8 + 0.0250106 Peptidoglycan polymer (n subunits) + 0.010648 Diisoheptadecanoylphosphatidylethanolamine + 0.010648 Dianteisoheptadecanoylphosphatidylethanolamine + 0.010648 Diisoheptadecanoylphosphatidylglycerol + 0.010648 Dianteisoheptadecanoylphosphatidylglycerol + 0.010648 Stearoylcardiolipin (B. subtilis) + 0.010648 Isoheptadecanoylcardiolipin (B. subtilis) + 0.010648 Anteisoheptadecanoylcardiolipin (B. subtilis) + Protein biosynthesis + DNA replication + RNA transcription -> 40 ADP + 39.9969 Phosphate + 0.484606 PPi + 40 H+ + 0.00309647 Dimethylbenzimidazole + 0.00309647 Cobinamide + Biomass + 0.00309647 apo-ACP + 0.0250106 Peptidoglycan polymer (n-1 subunits) in the cytosol. GramNegativeBiomass auto biomass, no gene assigned.
- Undecaprenyl-diphospho-N-acetylmuramoyl--N-acetylglucosamine-L-ala-D-glu-meso-2-6-diaminopimeloyl-D-ala-D-ala + Peptidoglycan polymer (n-1 subunits) <-> Bactoprenyl diphosphate + Peptidoglycan polymer (n subunits) in the cytosol. Peptidoglycan subunit synthesis, encoded by MCR_RS02050 and MCR_RS02850.
- Glycerol-3-phosphate + fa6coa -> CoA + 1-isohexadecanoyl-sn-glycerol 3-phosphate in the cytosol. isohexadecanoyl-glycerol-3-phosphate O-acyltransferase (EC 2.3.1.15), encoded by MCR_RS08185.
- CoA + 2 H+ + 14-methyl-pentadecanoyl-ACP <-> fa6coa + ACP in the cytosol. 14-methyl-pentadecanoyl-ACP:[acyl-carrier-protein] transferase (EC 2.3.1.0), encoded by MCR_RS07000.
- CoA + Myristoyl-ACP <-> Myristoyl-CoA + ACP in the cytosol. [Acyl-carrier-protein] acetyltransferase, encoded by MCR_RS07000.
- Glycerol-3-phosphate + Myristoyl-CoA -> CoA + 1-tetradecanoyl-sn-glycerol 3-phosphate in the cytosol. myristoyl-glycerol-3-phosphate O-acyltransferase (EC 2.3.1.15), encoded by MCR_RS08185.
- H+ + Myristoyl-CoA + 1-tetradecanoyl-sn-glycerol 3-phosphate -> CoA + 1,2-ditetradecanoyl-sn-glycerol 3-phosphate in the cytosol. myristoyl-1-acylglycerol-3-phosphate O-acyltransferase (EC 2.3.1.51), encoded by MCR_RS02045.
- CoA + H+ + Octodecanoyl-ACP <-> strcoa + ACP in the cytosol. stearyl-ACP:[acyl-carrier-protein] transferase (EC 2.3.1.3), encoded by MCR_RS07000.
- H+ + strcoa + 1-octadecanoyl-sn-glycerol 3-phosphate -> CoA + 1,2-dioctadecanoyl-sn-glycerol 3-phosphate in the cytosol. stearoyl-1-acylglycerol-3-phosphate O-acyltransferase (EC 2.3.1.51), encoded by MCR_RS02045.
- CoA + 2 H+ + 13-methyl-tetra-decanoyl-ACP <-> fa3coa + ACP in the cytosol. 13-methyl-tetra-decanoyl-ACP:[acyl-carrier-protein] transferase (EC 2.3.1.0), encoded by MCR_RS07000.
- Glycerol-3-phosphate + fa3coa -> CoA + 1-isopentadecanoyl-sn-glycerol 3-phosphate in the cytosol. isopentadecanoyl-glycerol-3-phosphate O-acyltransferase (EC 2.3.1.15), encoded by MCR_RS08185.
- fa3coa + 1-isopentadecanoyl-sn-glycerol 3-phosphate -> CoA + H+ + 1,2-diisopentadecanoyl-sn-glycerol 3-phosphate in the cytosol. isopentadecanoyl-1-acylglycerol-3-phosphate O-acyltransferase (EC 2.3.1.51), encoded by MCR_RS02045.
- CTP + 1,2-diisopentadecanoyl-sn-glycerol 3-phosphate <-> PPi + H+ + CDP-1,2-diisopentadecanoylglycerol in the cytosol. isopentadecanoyl-phosphatidate cytidylyltransferase (EC 2.7.7.41), encoded by MCR_RS02495.
- Glycerol-3-phosphate + CDP-1,2-diisopentadecanoylglycerol <-> CMP + Diisopentadecanoylphosphatidylglycerophosphate in the cytosol. isopentadecanoyl-CDPdiacylglycerol:sn-glycerol-3-phosphate 3-phosphatidyltransferase (EC 2.7.8.5), encoded by MCR_RS07425.
- H2O + Diisopentadecanoylphosphatidylglycerophosphate -> Phosphate + H+ + Diisopentadecanoylphosphatidylglycerol in the cytosol. isopentadecanoyl-Phosphatidylglycerophosphate phosphohydrolase (EC 3.1.3.27), encoded by MCR_RS08110.
- L-Serine + CDP-1,2-diisopentadecanoylglycerol -> CMP + 2 H+ + Diisopentadecanoylphosphatidylserine in the cytosol. isopentadecanoyl-CDPdiacylglycerol-serine O-phosphatidyltransferase (EC 2.7.8.8), encoded by MCR_RS01390.
- 2 H+ + Diisopentadecanoylphosphatidylserine <-> CO2 + Diisopentadecanoylphosphatidylethanolamine in the cytosol. isopentadecanoyl-phosphatidylserine decarboxylase (EC 4.1.1.65), encoded by MCR_RS00710.
- 2-Methylbutyryl-CoA + ACP <-> CoA + H+ + 2-methylbutyryl-ACP in the cytosol. 2-methylbutanoyl-CoA:[acyl-carrier-protein] transferase (EC 2.3.1.0), encoded by MCR_RS07000.
- Malonyl-acyl-carrierprotein- + 2-methylbutyryl-ACP -> CO2 + ACP + 4-methyl-3-oxo-hexanoyl-ACP in the cytosol. 4-methyl-3-oxo-hexanoyl-ACP:malonyl-[acyl-carrier-protein] C-acyltransferase (decarboxylating) (EC 2.3.1.0), encoded by MCR_RS03940 and MCR_RS08330.
- Isobutyryl-CoA + ACP <-> CoA + H+ + isobutyryl-ACP in the cytosol. 2-methylpropionyl-CoA:[acyl-carrier-protein] transferase (EC 2.3.1.0), encoded by MCR_RS07000.
- Malonyl-acyl-carrierprotein- + isobutyryl-ACP -> CO2 + ACP + 4-methyl-3-oxo-pentanoyl-ACP in the cytosol. 2-methylpropionyl-ACP:malonyl-[acyl-carrier-protein] C-acyltransferase (decarboxylating) (EC 2.3.1.0), encoded by MCR_RS03940 and MCR_RS08330.
- CoA + 2 H+ + 14-methyl-hexa-decanoyl-ACP <-> fa12coa + ACP in the cytosol. 14-methyl-hexa-decanoyl-ACP:[acyl-carrier-protein] transferase (EC 2.3.1.0), encoded by MCR_RS07000.
- fa12coa + 1-anteisoheptadecanoyl-sn-glycerol 3-phosphate -> CoA + H+ + 1,2-dianteisoheptadecanoyl-sn-glycerol 3-phosphate in the cytosol. anteisoheptadecanoyl-1-acylglycerol-3-phosphate O-acyltransferase (EC 2.3.1.51), encoded by MCR_RS02045.
- CTP + 1,2-dianteisoheptadecanoyl-sn-glycerol 3-phosphate <-> PPi + H+ + CDP-1,2-dianteisoheptadecanoylglycerol in the cytosol. anteisoheptadecanoyl-phosphatidate cytidylyltransferase (EC 2.7.7.41), encoded by MCR_RS02495.
- L-Serine + CDP-1,2-dianteisoheptadecanoylglycerol -> CMP + 2 H+ + Dianteisoheptadecanoylphosphatidylserine in the cytosol. anteisoheptadecanoyl-CDPdiacylglycerol-serine O-phosphatidyltransferase (EC 2.7.8.8), encoded by MCR_RS01390.
- 2 H+ + Dianteisoheptadecanoylphosphatidylserine <-> CO2 + Dianteisoheptadecanoylphosphatidylethanolamine in the cytosol. anteisoheptadecanoyl-phosphatidylserine decarboxylase (EC 4.1.1.65), encoded by MCR_RS00710.
- Glycerol-3-phosphate + CDP-1,2-dianteisoheptadecanoylglycerol <-> CMP + Dianteisoheptadecanoylphosphatidylglycerophosphate in the cytosol. anteisoheptadecanoyl-CDPdiacylglycerol:sn-glycerol-3-phosphate 3-phosphatidyltransferase (EC 2.7.8.5), encoded by MCR_RS07425.
- H2O + Dianteisoheptadecanoylphosphatidylglycerophosphate -> Phosphate + H+ + Dianteisoheptadecanoylphosphatidylglycerol in the cytosol. anteisoheptadecanoyl-Phosphatidylglycerophosphate phosphohydrolase (EC 3.1.3.27), encoded by MCR_RS08110.
- Glycerol-3-phosphate + fa12coa -> CoA + 1-anteisoheptadecanoyl-sn-glycerol 3-phosphate in the cytosol. anteisoheptadecanoyl-glycerol-3-phosphate O-acyltransferase (EC 2.3.1.15), encoded by MCR_RS08185.
- CoA + 2 H+ + 12-methyl-tetra-decanoyl-ACP <-> fa4coa + ACP in the cytosol. 12-methyl-tetra-decanoyl-ACP:[acyl-carrier-protein] transferase (EC 2.3.1.0), encoded by MCR_RS07000.
- Glycerol-3-phosphate + fa4coa -> CoA + 1-anteisopentadecanoyl-sn-glycerol 3-phosphate in the cytosol. anteisopentadecanoyl-glycerol-3-phosphate O-acyltransferase (EC 2.3.1.15), encoded by MCR_RS08185.
- fa4coa + 1-anteisopentadecanoyl-sn-glycerol 3-phosphate -> CoA + H+ + 1,2-dianteisopentadecanoyl-sn-glycerol 3-phosphate in the cytosol. anteisopentadecanoyl-1-acylglycerol-3-phosphate O-acyltransferase (EC 2.3.1.51), encoded by MCR_RS02045.
- CTP + 1,2-dianteisopentadecanoyl-sn-glycerol 3-phosphate <-> PPi + H+ + CDP-1,2-dianteisopentadecanoylglycerol in the cytosol. anteisopentadecanoyl-phosphatidate cytidylyltransferase (EC 2.7.7.41), encoded by MCR_RS02495.
- L-Serine + CDP-1,2-dianteisopentadecanoylglycerol -> CMP + 2 H+ + Dianteisopentadecanoylphosphatidylserine in the cytosol. anteisopentadecanoyl-CDPdiacylglycerol-serine O-phosphatidyltransferase (EC 2.7.8.8), encoded by MCR_RS01390.
- 2 H+ + Dianteisopentadecanoylphosphatidylserine <-> CO2 + Dianteisopentadecanoylphosphatidylethanolamine in the cytosol. anteisopentadecanoyl-phosphatidylserine decarboxylase (EC 4.1.1.65), encoded by MCR_RS00710.
- Glycerol-3-phosphate + CDP-1,2-dianteisopentadecanoylglycerol <-> CMP + Dianteisopentadecanoylphosphatidylglycerophosphate in the cytosol. anteisopentadecanoyl-CDPdiacylglycerol:sn-glycerol-3-phosphate 3-phosphatidyltransferase (EC 2.7.8.5), encoded by MCR_RS07425.
- H2O + Dianteisopentadecanoylphosphatidylglycerophosphate -> Phosphate + H+ + Dianteisopentadecanoylphosphatidylglycerol in the cytosol. anteisopentadecanoyl-Phosphatidylglycerophosphate phosphohydrolase (EC 3.1.3.27), encoded by MCR_RS08110.
- CoA + 2 H+ + 12-methyl-tridecanoyl-ACP <-> fa1coa + ACP in the cytosol. 12-methyl-tridecanoyl-ACP:[acyl-carrier-protein] transferase (EC 2.3.1.0), encoded by MCR_RS07000.
- fa1coa + 1-isotetradecanoyl-sn-glycerol 3-phosphate -> CoA + H+ + 1,2-diisotetradecanoyl-sn-glycerol 3-phosphate in the cytosol. isotetradecanoyl-1-acylglycerol-3-phosphate O-acyltransferase (EC 2.3.1.51), encoded by MCR_RS02045.
- CTP + 1,2-diisotetradecanoyl-sn-glycerol 3-phosphate <-> PPi + H+ + CDP-1,2-diisotetradecanoylglycerol in the cytosol. isotetradecanoyl-phosphatidate cytidylyltransferase (EC 2.7.7.41), encoded by MCR_RS02495.
- L-Serine + CDP-1,2-diisotetradecanoylglycerol -> CMP + 2 H+ + Diisotetradecanoylphosphatidylserine in the cytosol. isotetradecanoyl-CDPdiacylglycerol-serine O-phosphatidyltransferase (EC 2.7.8.8), encoded by MCR_RS01390.
- 2 H+ + Diisotetradecanoylphosphatidylserine <-> CO2 + Diisotetradecanoylphosphatidylethanolamine in the cytosol. isotetradecanoyl-phosphatidylserine decarboxylase (EC 4.1.1.65), encoded by MCR_RS00710.
- Glycerol-3-phosphate + CDP-1,2-diisotetradecanoylglycerol <-> CMP + Diisotetradecanoylphosphatidylglycerophosphate in the cytosol. isotetradecanoyl-CDPdiacylglycerol:sn-glycerol-3-phosphate 3-phosphatidyltransferase (EC 2.7.8.5), encoded by MCR_RS07425.
- H2O + Diisotetradecanoylphosphatidylglycerophosphate -> Phosphate + H+ + Diisotetradecanoylphosphatidylglycerol in the cytosol. isotetradecanoyl-Phosphatidylglycerophosphate phosphohydrolase (EC 3.1.3.27), encoded by MCR_RS08110.
- Glycerol-3-phosphate + fa1coa -> CoA + 1-isotetradecanoyl-sn-glycerol 3-phosphate in the cytosol. isotetradecanoyl-glycerol-3-phosphate O-acyltransferase (EC 2.3.1.15), encoded by MCR_RS08185.
- CoA + 2 H+ + 15-methyl-hexa-decanoyl-ACP <-> fa11coa + ACP in the cytosol. 15-methyl-hexa-decanoyl-ACP:[acyl-carrier-protein] transferase (EC 2.3.1.0), encoded by MCR_RS07000.
- Glycerol-3-phosphate + fa11coa -> CoA + 1-isoheptadecanoyl-sn-glycerol 3-phosphate in the cytosol. isoheptadecanoyl-glycerol-3-phosphate O-acyltransferase (EC 2.3.1.15), encoded by MCR_RS08185.
- fa11coa + 1-isoheptadecanoyl-sn-glycerol 3-phosphate -> CoA + H+ + 1,2-diisoheptadecanoyl-sn-glycerol 3-phosphate in the cytosol. isoheptadecanoyl-1-acylglycerol-3-phosphate O-acyltransferase (EC 2.3.1.51), encoded by MCR_RS02045.
- CTP + 1,2-diisoheptadecanoyl-sn-glycerol 3-phosphate <-> PPi + H+ + CDP-1,2-diisoheptadecanoylglycerol in the cytosol. isoheptadecanoyl-phosphatidate cytidylyltransferase (EC 2.7.7.41), encoded by MCR_RS02495.
- L-Serine + CDP-1,2-diisoheptadecanoylglycerol -> CMP + 2 H+ + Diisoheptadecanoylphosphatidylserine in the cytosol. isoheptadecanoyl-CDPdiacylglycerol-serine O-phosphatidyltransferase (EC 2.7.8.8), encoded by MCR_RS01390.
- 2 H+ + Diisoheptadecanoylphosphatidylserine <-> CO2 + Diisoheptadecanoylphosphatidylethanolamine in the cytosol. isoheptadecanoyl-phosphatidylserine decarboxylase (EC 4.1.1.65), encoded by MCR_RS00710.
- Glycerol-3-phosphate + CDP-1,2-diisoheptadecanoylglycerol <-> CMP + Diisoheptadecanoylphosphatidylglycerophosphate in the cytosol. isoheptadecanoyl-CDPdiacylglycerol:sn-glycerol-3-phosphate 3-phosphatidyltransferase (EC 2.7.8.5), encoded by MCR_RS07425.
- H2O + Diisoheptadecanoylphosphatidylglycerophosphate -> Phosphate + H+ + Diisoheptadecanoylphosphatidylglycerol in the cytosol. isoheptadecanoyl-Phosphatidylglycerophosphate phosphohydrolase (EC 3.1.3.27), encoded by MCR_RS08110.
- Isovaleryl-CoA + ACP <-> CoA + H+ + isovaleryl-ACP in the cytosol. 3-methylbutanoyl-CoA:[acyl-carrier-protein] transferase (EC 2.3.1.0), encoded by MCR_RS07000.
- Malonyl-acyl-carrierprotein- + isovaleryl-ACP -> CO2 + ACP + 5-methyl-3-oxo-hexanoyl-ACP in the cytosol. 3-methylbutanoyl-ACP:malonyl-[acyl-carrier-protein] C-acyltransferase (decarboxylating) (EC 2.3.1.0), encoded by MCR_RS03940 and MCR_RS08330.
- NADPH + H+ + 5-methyl-3-oxo-hexanoyl-ACP <-> NADP + 5-methyl-3-hydroxy-hexanoyl-ACP in the cytosol. 5-methyl-3-oxo-hexanoyl-ACP:NADP+ oxidoreductase (EC 1.1.1.0), encoded by MCR_RS02145 and MCR_RS06995.
- 5-methyl-3-hydroxy-hexanoyl-ACP -> H2O + 5-methyl-trans-hex-2-enoyl-ACP in the cytosol. 5-methyl-3-hydroxy-hexanoyl-ACP hydro-lyase (EC 4.2.1.0), no gene assigned.
- NADH + H+ + 5-methyl-trans-hex-2-enoyl-ACP -> NAD + 5-methyl-hexanoyl-ACP in the cytosol. 5-methyl-trans-hex-2-enoyl-ACP:NAD+ oxidoreductase (A-specific) (EC 1.3.1.0), encoded by MCR_RS04895.
- Malonyl-acyl-carrierprotein- + 5-methyl-hexanoyl-ACP -> CO2 + ACP + 7-methyl-3-oxo-octanoyl-ACP in the cytosol. 5-methyl-hexanoyl-ACP:malonyl-[acyl-carrier-protein] C-acyltransferase (decarboxylating) (EC 2.3.1.0), encoded by MCR_RS03940 and MCR_RS08330.
- NADPH + H+ + 7-methyl-3-oxo-octanoyl-ACP <-> NADP + 7-methyl-3-hydroxy-octanoyl-ACP in the cytosol. 7-methyl-3-oxo-octanoyl-ACP:NADP+ oxidoreductase (EC 1.1.1.0), encoded by MCR_RS02145 and MCR_RS06995.
- 7-methyl-3-hydroxy-octanoyl-ACP -> H2O + 7-methyl-trans-oct-2-enoyl-ACP in the cytosol. 7-methyl-3-hydroxy-octanoyl-ACP hydro-lyase (EC 4.2.1.0), no gene assigned.
- NADH + H+ + 7-methyl-trans-oct-2-enoyl-ACP -> NAD + 7-methyl-octanoyl-ACP in the cytosol. 7-methyl-trans-oct-2-enoyl-ACP:NAD+ oxidoreductase (A-specific) (EC 1.3.1.0), encoded by MCR_RS04895.
- Malonyl-acyl-carrierprotein- + 7-methyl-octanoyl-ACP -> CO2 + ACP + 9-methyl-3-oxo-decanoyl-ACP in the cytosol. 7-methyl-octanoyl-ACP:malonyl-[acyl-carrier-protein] C-acyltransferase (decarboxylating) (EC 2.3.1.0), encoded by MCR_RS03940 and MCR_RS08330.
- NADPH + H+ + 9-methyl-3-oxo-decanoyl-ACP <-> NADP + 9-methyl-3-hydroxy-decanoyl-ACP in the cytosol. 9-methyl-3-oxo-decanoyl-ACP:NADP+ oxidoreductase (EC 1.1.1.0), encoded by MCR_RS02145 and MCR_RS06995.
- 9-methyl-3-hydroxy-decanoyl-ACP -> H2O + 9-methyl-trans-dec-2-enoyl-ACP in the cytosol. 9-methyl-3-hydroxy-decanoyl-ACP hydro-lyase (EC 4.2.1.0), no gene assigned.
- NADH + H+ + 9-methyl-trans-dec-2-enoyl-ACP -> NAD + 9-methyl-decanoyl-ACP in the cytosol. 9-methyl-trans-dec-2-enoyl-ACP:NAD+ oxidoreductase (A-specific) (EC 1.3.1.0), encoded by MCR_RS04895.
- Malonyl-acyl-carrierprotein- + 9-methyl-decanoyl-ACP -> CO2 + ACP + 11-methyl-3-oxo-dodecanoyl-ACP in the cytosol. 9-methyl-decanoyl-ACP:malonyl-[acyl-carrier-protein] C-acyltransferase (decarboxylating) (EC 2.3.1.0), encoded by MCR_RS03940 and MCR_RS08330.
- NADPH + H+ + 11-methyl-3-oxo-dodecanoyl-ACP <-> NADP + 11-methyl-3-hydroxy-dodecanoyl-ACP in the cytosol. 11-methyl-3-oxo-dodecanoyl-ACP:NADP+ oxidoreductase (EC 1.1.1.0), encoded by MCR_RS02145 and MCR_RS06995.
- 11-methyl-3-hydroxy-dodecanoyl-ACP -> H2O + 11-methyl-trans-dodec-2-enoyl-ACP in the cytosol. 11-methyl-3-hydroxy-dodecanoyl-ACP hydro-lyase (EC 4.2.1.0), no gene assigned.
- NADH + H+ + 11-methyl-trans-dodec-2-enoyl-ACP -> NAD + 11-methyl-dodecanoyl-ACP in the cytosol. 11-methyl-trans-dodec-2-enoyl-ACP:NAD+ oxidoreductase (A-specific) (EC 1.3.1.0), encoded by MCR_RS04895.
- Malonyl-acyl-carrierprotein- + 11-methyl-dodecanoyl-ACP -> CO2 + ACP + 13-methyl-3-oxo-tetra-decanoyl-ACP in the cytosol. 11-methyl-dodecanoyl-ACP:malonyl-[acyl-carrier-protein] C-acyltransferase (decarboxylating) (EC 2.3.1.0), encoded by MCR_RS03940 and MCR_RS08330.
- NADPH + H+ + 13-methyl-3-oxo-tetra-decanoyl-ACP <-> NADP + 13-methyl-3-hydroxy-tetra-decanoyl-ACP in the cytosol. 13-methyl-3-oxo-tetra-decanoyl-ACP:NADP+ oxidoreductase (EC 1.1.1.0), encoded by MCR_RS02145 and MCR_RS06995.
- 13-methyl-3-hydroxy-tetra-decanoyl-ACP -> H2O + 13-methyl-trans-tetra-dec-2-enoyl-ACP in the cytosol. 13-methyl-3-hydroxy-tetra-decanoyl-ACP hydro-lyase (EC 4.2.1.0), no gene assigned.
- NADH + H+ + 13-methyl-trans-tetra-dec-2-enoyl-ACP -> NAD + 13-methyl-tetra-decanoyl-ACP in the cytosol. 13-methyl-trans-tetra-dec-2-enoyl-ACP:NAD+ oxidoreductase (A-specific) (EC 1.3.1.0), encoded by MCR_RS04895.
- Malonyl-acyl-carrierprotein- + 13-methyl-tetra-decanoyl-ACP -> CO2 + ACP + 15-methyl-3-oxo-hexa-decanoyl-ACP in the cytosol. 13-methyl-tetra-decanoyl-ACP:malonyl-[acyl-carrier-protein] C-acyltransferase (decarboxylating) (EC 2.3.1.0), encoded by MCR_RS03940 and MCR_RS08330.